One subsystem of Gut microbiome atlas model msp_0779, a genome-scale metabolic model of [Clostridium] sp. CAG:417 (metagenomic species pangenome msp_0779): 16 reactions.
The model file names no subsystems; reactions are grouped by the subsystem or pathway that their identifiers have in BiGG, VMH, KEGG or MetaCyc, so a group may be only a fragment of its pathway.

1. L-Tyrosine:tRNA(Tyr) ligase (AMP-forming), EC 6.1.1.1
   ATP + H+ + L-Tyrosine + tRNA(Tyr) => PPi + AMP + L-Tyrosyl-tRNA(Tyr)  (cytosol)

2. L-Alanine:tRNA(Ala) ligase (AMP-forming), EC 6.1.1.7
   ATP + L-Alanine + H+ + tRNA(Ala) => PPi + AMP + L-Alanyl-tRNA  (cytosol)

3. L-Arginine:tRNA(Arg) ligase (AMP-forming), EC 6.1.1.19
   ATP + L-Arginine + H+ + tRNA(Arg) => PPi + AMP + L-Arginyl-tRNA  (cytosol)

4. L-Cysteine:tRNA(Cys) ligase (AMP-forming), EC 6.1.1.16
   ATP + H+ + L-Cysteine + tRNA(Cys) => PPi + AMP + L-Cysteinyl-tRNA(Cys)  (cytosol)

5. Glycine:tRNA(Gly) ligase (AMP-forming), EC 6.1.1.14
   ATP + Glycine + H+ + tRNA(Gly) => PPi + AMP + Glycyl-tRNA(Gly)  (cytosol)

6. L-Histidine:tRNA(His) ligase (AMP-forming), EC 6.1.1.21
   ATP + H+ + L-Histidine + tRNA(His) => PPi + AMP + L-Histidyl-tRNA(His)  (cytosol)

7. L-Isoleucine:tRNA(Ile) ligase (AMP-forming), EC 6.1.1.5
   ATP + H+ + L-Isoleucine + tRNA(Ile) => PPi + AMP + L-Isoleucyl-tRNA(Ile)  (cytosol)

8. L-Leucine:tRNA(Leu) ligase (AMP-forming), EC 6.1.1.4
   ATP + H+ + L-Leucine + tRNA(Leu) => PPi + AMP + L-Leucyl-tRNA  (cytosol)

9. L-Methionine:tRNAMet ligase (AMP-forming), EC 6.1.1.10
   ATP + L-Methionine + H+ + tRNA(Met) => PPi + AMP + L-Methionyl-tRNA  (cytosol)

10. L-Phenylalanine:tRNA(Ala) ligase (AMP-forming), EC 6.1.1.20
   ATP + L-Phenylalanine + H+ + tRNA(Phe) => PPi + AMP + L-Phenylalanyl-tRNA(Phe)  (cytosol)

11. L-Proline:tRNA(Pro) ligase (AMP-forming), EC 6.1.1.15
   ATP + H+ + L-Proline + tRNA(Pro) => PPi + AMP + L-Prolyl-tRNA(Pro)  (cytosol)

12. L-Serine:tRNA(Ser) ligase (AMP-forming), EC 6.1.1.11
   ATP + L-Serine + tRNA(Ser) => PPi + AMP + L-Seryl-tRNA(Ser)  (cytosol)

13. L-Threonine:tRNA(Thr) ligase (AMP-forming), EC 6.1.1.3
   ATP + L-Threonine + tRNA(Thr) => PPi + AMP + L-Threonyl-tRNA(Thr)  (cytosol)

14. L-Tryptophan -tRNA(Trp) ligase (AMP-forming), EC 6.1.1.2
   ATP + L-Tryptophan + H+ + tRNA(Trp) => PPi + AMP + L-Tryptophanyl-tRNA(Trp)  (cytosol)

15. L-Valine:tRNAVal ligase (AMP-forming), EC 6.1.1.9
   ATP + H+ + L-Valine + tRNA(Val) => PPi + AMP + L-Valyl-tRNA(Val)  (cytosol)

16. L-Aspartate:tRNA(Asp) ligase (AMP-forming), EC 6.1.1.12, 6.1.1.23
   ATP + L-Aspartate + H+ + tRNA(Asp) => PPi + AMP + L-Aspartyl-tRNA(Asp)  (cytosol)

Subsystem: Aminoacyl-tRNA biosynthesis